Nucleotide Salvage Pathway in Escherichia coli (genome 562.59071)
Subsystem of BiGGr 562_59071, a genome-scale metabolic model of Escherichia coli (genome 562.59071). It holds 128 reactions and 84 genes.
The model file names no subsystems; reactions are grouped by the subsystem or pathway that their identifiers have in BiGG, VMH, KEGG or MetaCyc, so a group may be only a fragment of its pathway.

reaction | equation | compartment | EC | gene rule | PMID
AP5AH: Ap5A hydrolase | P(1),P(5)-bis(5'-adenosyl) pentaphosphate(5-) + H2O => ADP(3-) + ATP(4-) + 2 hydron | cytosol | 3.6.1.61 | OMCLBPEP_02581 | -
NDPK5: nucleoside-diphosphate kinase (ATP:dGDP) | ATP(4-) + dGDP(3-) <=> ADP(3-) + dGTP(4-) | cytosol | 2.7.4.6 | OMCLBPEP_02984 or OMCLBPEP_01371 | -
NDPK6: nucleoside-diphosphate kinase (ATP:dUDP) | ATP(4-) + dUDP(3-) <=> ADP(3-) + dUTP(4-) | cytosol | 2.7.4.6 | OMCLBPEP_02984 or OMCLBPEP_01371 | -
NDPK8: nucleoside-diphosphate kinase (ATP:dADP) | ATP(4-) + dADP(3-) <=> ADP(3-) + dATP(4-) | cytosol | 2.7.4.6 | OMCLBPEP_02984 or OMCLBPEP_01371 | -
ADK4: adentylate kinase (ITP) | adenosine 5'-monophosphate(2-) + ITP(4-) <=> ADP(3-) + IDP(3-) | cytosol | - | OMCLBPEP_02984 | -
UMPK: UMP kinase | ATP(4-) + uridine 5'-monophosphate(2-) <=> ADP(3-) + UDP(3-) | cytosol | 2.7.4.14, 2.7.4.22, 2.7.4.4 | OMCLBPEP_03479 or OMCLBPEP_02696 | -
NDPK7: nucleoside-diphosphate kinase (ATP:dCDP) | ATP(4-) + dCDP(3-) <=> ADP(3-) + dCTP(4-) | cytosol | 2.7.4.6 | OMCLBPEP_02984 or OMCLBPEP_01371 | -
ADK1: adenylate kinase | adenosine 5'-monophosphate(2-) + ATP(4-) <=> 2 ADP(3-) | cytosol | 2.7.4.3 | OMCLBPEP_02984 | -
NDPK2: nucleoside-diphosphate kinase (ATP:UDP) | ATP(4-) + UDP(3-) <=> ADP(3-) + UTP(4-) | cytosol | 2.7.4.6 | OMCLBPEP_02984 or OMCLBPEP_01371 | -
NDPK3: nucleoside-diphosphate kinase (ATP:CDP) | ATP(4-) + CDP(3-) <=> ADP(3-) + CTP(4-) | cytosol | 2.7.4.6 | OMCLBPEP_01371 or OMCLBPEP_02984 | -
NDPK4: nucleoside-diphosphate kinase (ATP:dTDP) | ATP(4-) + dTDP(3-) <=> ADP(3-) + dTTP(4-) | cytosol | 2.7.4.6 | OMCLBPEP_02984 or OMCLBPEP_01371 | -
DGK1: deoxyguanylate kinase (dGMP:ATP) | ATP(4-) + 2'-deoxyguanosine 5'-monophosphate(2-) <=> ADP(3-) + dGDP(3-) | cytosol | 2.7.4.12, 2.7.4.13, 2.7.4.8 | OMCLBPEP_00058 | -
DTMPK: dTMP kinase | ATP(4-) + dTMP(2-) <=> ADP(3-) + dTDP(3-) | cytosol | 2.7.4.12, 2.7.4.13, 2.7.4.9 | OMCLBPEP_03664 | -
NDPK1: nucleoside-diphosphate kinase (ATP:GDP) | ATP(4-) + GDP(3-) <=> ADP(3-) + GTP(4-) | cytosol | 2.7.4.6 | OMCLBPEP_02984 or OMCLBPEP_01371 | -
ADK3: adentylate kinase (GTP) | adenosine 5'-monophosphate(2-) + GTP(4-) <=> ADP(3-) + GDP(3-) | cytosol | 2.7.4.10, 2.7.4.4 | OMCLBPEP_02984 | -
CYTK1: cytidylate kinase (CMP) | ATP(4-) + cytidine 5'-monophosphate(2-) <=> ADP(3-) + CDP(3-) | cytosol | 2.7.4.14, 2.7.4.25 | OMCLBPEP_03479 | -
CYTK2: cytidylate kinase (dCMP) | ATP(4-) + 2'-deoxycytosine 5'-monophosphate(2-) <=> ADP(3-) + dCDP(3-) | cytosol | 2.7.4.13, 2.7.4.14, 2.7.4.25 | OMCLBPEP_03479 | -
GK1: guanylate kinase (GMP:ATP) | ATP(4-) + guanosine 5'-monophosphate(2-) <=> ADP(3-) + GDP(3-) | cytosol | 2.7.4.8 | OMCLBPEP_00058 | -
DADK: deoxyadenylate kinase | ATP(4-) + 2'-deoxyadenosine 5'-monophosphate(2-) <=> ADP(3-) + dADP(3-) | cytosol | 2.7.4.11, 2.7.4.13, 2.7.4.3 | OMCLBPEP_02984 | -
NDP3: nucleoside-diphosphatase (GDP) | GDP(3-) + H2O => guanosine 5'-monophosphate(2-) + hydron + phosphate | cytosol | 3.6.1.42, 3.6.1.5, 3.6.1.6 | OMCLBPEP_03700 or OMCLBPEP_00089 | -
NTD9: 5'-nucleotidase (GMP) | guanosine 5'-monophosphate(2-) + H2O => guanosine + phosphate | cytosol | 3.1.3.5 | OMCLBPEP_01167 or OMCLBPEP_00346 or OMCLBPEP_04549 or OMCLBPEP_03163 | -
PUNP3: purine-nucleoside phosphorylase (Guanosine) | guanosine + phosphate <=> guanine + alpha-D-ribose 1-phosphate(2-) | cytosol | 2.4.2.1, 2.4.2.15 | OMCLBPEP_02513 | -
GUAPRT: guanine phosphoribosyltransferase | guanine + 5-O-phosphonato-alpha-D-ribofuranosyl diphosphate(5-) => guanosine 5'-monophosphate(2-) + diphosphate(3-) | cytosol | 2.4.2.22, 2.4.2.7, 2.4.2.8 | OMCLBPEP_02652 or OMCLBPEP_02790 | -
NNATr: nicotinate-nucleotide adenylyltransferase | ATP(4-) + hydron + nicotinate D-ribonucleotide(2-) <=> deamido-NAD(2-) + diphosphate(3-) | cytosol | 2.7.7.1, 2.7.7.18 | OMCLBPEP_03131 | -
PUNP4: purine-nucleoside phosphorylase (Deoxyguanosine) | 2'-deoxyguanosine + phosphate <=> 2-deoxy-alpha-D-ribose 1-phosphate(2-) + guanine | cytosol | 2.4.2.1, 2.4.2.4 | OMCLBPEP_02513 | -
TMDPP: thymidine phosphorylase | phosphate + thymidine <=> 2-deoxy-alpha-D-ribose 1-phosphate(2-) + thymine | cytosol | 2.4.2.2, 2.4.2.4 | OMCLBPEP_02511 | -
PUNP6: purine-nucleoside phosphorylase (Deoxyinosine) | 2'-deoxyinosine + phosphate <=> 2-deoxy-alpha-D-ribose 1-phosphate(2-) + hypoxanthine | cytosol | 2.4.2.1, 2.4.2.4 | OMCLBPEP_02513 | -
HXPRT: hypoxanthine phosphoribosyltransferase (Hypoxanthine) | hypoxanthine + 5-O-phosphonato-alpha-D-ribofuranosyl diphosphate(5-) => IMP(2-) + diphosphate(3-) | cytosol | 2.4.2.8 | OMCLBPEP_02790 or OMCLBPEP_02652 | -
NTD11: 5'-nucleotidase (IMP) | H2O + IMP(2-) => inosine + phosphate | cytosol | 3.1.3.5, 3.1.3.99 | OMCLBPEP_01167 or OMCLBPEP_00346 | -
PUNP5: purine-nucleoside phosphorylase (Inosine) | inosine + phosphate <=> hypoxanthine + alpha-D-ribose 1-phosphate(2-) | cytosol | 2.4.2.1, 2.4.2.15 | OMCLBPEP_02513 | -
HXAND: hypoxanthine dehydrogenase | H2O + hypoxanthine + NAD(1-) => hydron + NADH(2-) + 7H-xanthine | cytosol | 1.17.1.4 | OMCLBPEP_01026 and OMCLBPEP_01025 and OMCLBPEP_01024 | -
ADA: Adenosine deaminase | adenosine + H2O + hydron => inosine + ammonium | cytosol | 3.5.4.4 | OMCLBPEP_04232 | -
INSK: insosine kinase | ATP(4-) + inosine => ADP(3-) + hydron + IMP(2-) | cytosol | 2.7.1.73 | OMCLBPEP_02987 | -
DADA: Deoxyadenosine deaminase | 2'-deoxyadenosine + H2O + hydron => 2'-deoxyinosine + ammonium | cytosol | 3.5.4.4 | OMCLBPEP_04232 | -
ADD: adenine deaminase | adenine + H2O + hydron => hypoxanthine + ammonium | cytosol | 3.5.4.2 | OMCLBPEP_00039 | -
CYTD: cytidine deaminase | cytidine + H2O + hydron => ammonium + uridine | cytosol | 3.5.4.5 | OMCLBPEP_01743 | -
PYNP2r: pyrimidine-nucleoside phosphorylase (uracil) | phosphate + uridine <=> alpha-D-ribose 1-phosphate(2-) + uracil | cytosol | 2.4.2.2, 2.4.2.3 | OMCLBPEP_04791 | -
PUNP1: purine-nucleoside phosphorylase (Adenosine) | adenosine + phosphate <=> adenine + alpha-D-ribose 1-phosphate(2-) | cytosol | 2.4.2.1 | OMCLBPEP_02513 | -
ADPT: adenine phosphoribosyltransferase | adenine + 5-O-phosphonato-alpha-D-ribofuranosyl diphosphate(5-) => adenosine 5'-monophosphate(2-) + diphosphate(3-) | cytosol | 2.4.2.7, 2.4.2.8 | OMCLBPEP_02979 | -
NTD7: 5'-nucleotidase (AMP) | adenosine 5'-monophosphate(2-) + H2O => adenosine + phosphate | cytosol | 3.1.3.5 | OMCLBPEP_01167 or OMCLBPEP_04549 or OMCLBPEP_00346 or OMCLBPEP_03163 | -
ADNK1: adenosine kinase | adenosine + ATP(4-) => ADP(3-) + adenosine 5'-monophosphate(2-) + hydron | cytosol | 2.7.1.20, 2.7.1.74 | OMCLBPEP_02984 | -
AMPN: AMP nucleosidase | adenosine 5'-monophosphate(2-) + H2O => adenine + D-ribofuranose 5-phosphate(2-) | cytosol | 3.2.2.4 | OMCLBPEP_01923 | -
DCYTD: deoxycytidine deaminase | 2'-deoxycytidine + H2O + hydron => 2'-deoxyuridine + ammonium | cytosol | 3.5.4.5 | OMCLBPEP_01743 | -
DURIK1: deoxyuridine kinase (ATP:Deoxyuridine) | ATP(4-) + 2'-deoxyuridine => ADP(3-) + dUMP(2-) + hydron | cytosol | 2.7.1.145, 2.7.1.21 | OMCLBPEP_03784 | -
TMDS: thymidylate synthase | dUMP(2-) + (6R)-5,10-methylenetetrahydrofolate(2-) => dihydrofolate(2-) + dTMP(2-) | cytosol | 2.1.1.45 | OMCLBPEP_01077 | -
NTD5: 5'-nucleotidase (dTMP) | dTMP(2-) + H2O => phosphate + thymidine | cytosol | 3.1.3.35, 3.1.3.5, 3.1.3.89 | OMCLBPEP_01167 or OMCLBPEP_02502 or OMCLBPEP_01591 or OMCLBPEP_04549 | -
TMDK1: thymidine kinase (ATP:thymidine) | ATP(4-) + thymidine => ADP(3-) + dTMP(2-) + hydron | cytosol | 2.7.1.145, 2.7.1.21 | OMCLBPEP_03784 | -
DCTPD: dCTP deaminase | dCTP(4-) + H2O + hydron => dUTP(4-) + ammonium | cytosol | 3.5.4.13 | OMCLBPEP_01824 | -
DUTPDP: dUTP diphosphatase | dUTP(4-) + H2O => dUMP(2-) + hydron + diphosphate(3-) | cytosol | 3.6.1.-, 3.6.1.23, 3.6.1.9 | OMCLBPEP_00066 or OMCLBPEP_01628 | -
NTD1: 5'-nucleotidase (dUMP) | dUMP(2-) + H2O => 2'-deoxyuridine + phosphate | cytosol | 3.1.3.5, 3.1.3.89 | OMCLBPEP_01167 or OMCLBPEP_02502 or OMCLBPEP_01591 or OMCLBPEP_04549 | -
CSND: Cytosine deaminase | cytosine + H2O + hydron => ammonium + uracil | cytosol | 3.5.4.1 | OMCLBPEP_02852 | -
UPPRT: uracil phosphoribosyltransferase | 5-O-phosphonato-alpha-D-ribofuranosyl diphosphate(5-) + uracil => diphosphate(3-) + uridine 5'-monophosphate(2-) | cytosol | 2.4.2.9 | OMCLBPEP_01392 | -
NTD2: 5'-nucleotidase (UMP) | H2O + uridine 5'-monophosphate(2-) => phosphate + uridine | cytosol | 3.1.3.5 | OMCLBPEP_01167 or OMCLBPEP_02502 or OMCLBPEP_03163 | -
URIK2: uridine kinase (GTP:Uridine) | GTP(4-) + uridine => GDP(3-) + hydron + uridine 5'-monophosphate(2-) | cytosol | 2.7.1.48 | OMCLBPEP_01823 | -
PYK3: Pyruvate Kinase (Anaerobic, GTP forming) | GDP(3-) + hydron + phosphonatoenolpyruvate => GTP(4-) + pyruvate | cytosol | 2.7.1.40 | OMCLBPEP_04472 | -
NTPTP2: Nucleoside triphosphate tripolyhydrolase | GTP(4-) + H2O => guanosine + triphosphate(4-) | cytosol | - | OMCLBPEP_02687 | -
GSNK: guanosine kinase | ATP(4-) + guanosine => ADP(3-) + guanosine 5'-monophosphate(2-) + hydron | cytosol | 2.7.1.73 | OMCLBPEP_02987 | -
DURADx: dihydrouracil dehydrogenase (NAD) | 5,6-dihydrouracil + NAD(1-) <=> hydron + NADH(2-) + uracil | cytosol | 1.3.1.1 | OMCLBPEP_01739 and OMCLBPEP_01740 | -
3AMACHYD: 3-aminoacrylate hydrolase | (Z)-3-aminoacrylate + H2O + hydron => 3-oxopropanoate + ammonium | cytosol | 3.5.1.- | OMCLBPEP_03578 | -
MSAR: malonic semialdehyde reductase | hydron + 3-oxopropanoate + NADPH(4-) => 3-hydroxypropionate + NADP(3-) | cytosol | 1.1.1.-, 1.1.1.298 | OMCLBPEP_03577 or OMCLBPEP_04131 | -
PYK4: Pyruvate Kinase (Anaerobic, CTP forming) | CDP(3-) + hydron + phosphonatoenolpyruvate => CTP(4-) + pyruvate | cytosol | 2.7.1.40 | OMCLBPEP_04472 | -
NTPP4: Nucleoside triphosphate pyrophosphorylase (ctp) | CTP(4-) + H2O => cytidine 5'-monophosphate(2-) + hydron + diphosphate(3-) | cytosol | 3.6.1.65, 3.6.1.8, 3.6.1.9 | OMCLBPEP_04373 or OMCLBPEP_01127 | -
NTD4: 5'-nucleotidase (CMP) | cytidine 5'-monophosphate(2-) + H2O => cytidine + phosphate | cytosol | 3.1.3.5, 3.1.3.91 | OMCLBPEP_01167 or OMCLBPEP_03163 | -
CYTDK1: cytidine kinase (ATP) | ATP(4-) + cytidine => ADP(3-) + cytidine 5'-monophosphate(2-) + hydron | cytosol | 2.7.1.213, 2.7.1.48 | OMCLBPEP_01823 | -
CMPN: CMP nucleosidase | cytidine 5'-monophosphate(2-) + H2O => cytosine + D-ribofuranose 5-phosphate(2-) | cytosol | 3.2.2.10 | - | -
AP4AS: Ap4A synthetase | 2 ATP(4-) + hydron => P(1),P(4)-bis(5'-adenosyl) tetraphosphate(4-) + diphosphate(3-) | cytosol | 2.7.7 | OMCLBPEP_02185 | -
AP4AH: Ap4A hydrolase | P(1),P(4)-bis(5'-adenosyl) tetraphosphate(4-) + H2O => 2 ADP(3-) + 2 hydron | cytosol | 3.6.1.41 | OMCLBPEP_02581 | -
PYK2: Pyruvate Kinase (Anaerobic, UTP forming) | hydron + phosphonatoenolpyruvate + UDP(3-) => pyruvate + UTP(4-) | cytosol | 2.7.1.40 | OMCLBPEP_04472 | -
NTPP8: Nucleoside triphosphate pyrophosphorylase (utp) | H2O + UTP(4-) => hydron + diphosphate(3-) + uridine 5'-monophosphate(2-) | cytosol | 3.6.1.8, 3.6.1.9 | OMCLBPEP_01127 or OMCLBPEP_00479 | -
PYK6: Pyruvate Kinase (Anaerobic, dTTP forming) | dTDP(3-) + hydron + phosphonatoenolpyruvate => dTTP(4-) + pyruvate | cytosol | - | OMCLBPEP_04472 | -
NTPP7: Nucleoside triphosphate pyrophosphorylase (dttp) | dTTP(4-) + H2O => dTMP(2-) + hydron + diphosphate(3-) | cytosol | 3.6.1.19, 3.6.1.9 | OMCLBPEP_01127 or OMCLBPEP_01628 or OMCLBPEP_00479 | -
PYROX: pyrimidine oxygenase | hydron + NADH(2-) + dioxygen + uracil => NAD(1-) + ureidoperacrylic acid | cytosol | - | OMCLBPEP_03576 and OMCLBPEP_03581 | -
XAND: xanthine dehydrogenase | H2O + NAD(1-) + 7H-xanthine => hydron + NADH(2-) + 7H-purine-2,6,8-triol | cytosol | 1.17.1.4 | OMCLBPEP_01026 and OMCLBPEP_01025 and OMCLBPEP_01024 | -
DATPHs: dATP amine hydrolysis (spontaneous) | dATP(4-) + H2O + hydron => dITP(4-) + ammonium | cytosol | - | none (spontaneous) | -
NTPP10: Nucleoside triphosphate pyrophosphorylase (ditp) | dITP(4-) + H2O => 2'-deoxyinosine 5'-phosphate(2-) + hydron + diphosphate(3-) | cytosol | 3.6.1.-, 3.6.1.66 | OMCLBPEP_00929 | -
NTD12: 5'-nucleotidase (dIMP) | 2'-deoxyinosine 5'-phosphate(2-) + H2O => 2'-deoxyinosine + phosphate | cytosol | - | OMCLBPEP_01167 or OMCLBPEP_01591 or OMCLBPEP_00346 or OMCLBPEP_04549 | -
ATPHs: ATP amine hydrolysis (spontaneous) | ATP(4-) + H2O + hydron => ITP(4-) + ammonium | cytosol | 3.5.4.17, 3.5.4.18 | none (spontaneous) | -
NTP10: nucleoside-triphosphatase (ITP) | H2O + ITP(4-) => hydron + IDP(3-) + phosphate | cytosol | 3.6.1, 3.6.1.5 | OMCLBPEP_02218 or OMCLBPEP_02523 | -
GTPHs: GTP amine hydrolysis (spontaneous) | GTP(4-) + H2O + hydron => ammonium + XTP(4-) | cytosol | - | none (spontaneous) | -
NTP12: nucleoside-triphosphatase (XTP) | H2O + XTP(4-) => hydron + phosphate + XDP(3-) | cytosol | 3.6.1 | OMCLBPEP_02523 | -
CBMD: carbamate deaminase | carbamate + 2 hydron => CO2 + ammonium | cytosol | 3.5.1.110, 4.2.1.104 | none (spontaneous) | -
NTP11: nucleoside-triphosphatase (dITP) | dITP(4-) + H2O => 2'-deoxyinosine 5'-diphosphate(3-) + hydron + phosphate | cytosol | - | OMCLBPEP_02523 | -
POAACR: peroxyaminoacrylate reductase | NADH(2-) + (Z)-3-aminoperacrylic acid => (Z)-3-aminoacrylate + H2O + NAD(1-) | cytosol | - | OMCLBPEP_03579 | -
URACPAH: peroxyureidoacrylate hydrolase | H2O + ureidoperacrylic acid => carbamate + hydron + (Z)-3-aminoperacrylic acid | cytosol | 3.5.1.110 | OMCLBPEP_03580 | -
NTP5: nucleoside-triphosphatase (CTP) | CTP(4-) + H2O => CDP(3-) + hydron + phosphate | cytosol | 3.6.1.15, 3.6.1.5 | OMCLBPEP_02218 | -
CDPPH: nucleoside-diphosphatase (CDP) | CDP(3-) + H2O => cytidine 5'-monophosphate(2-) + hydron + phosphate | cytosol | 3.6.1.5, 3.6.1.6 | OMCLBPEP_00089 | -
NTP3: nucleoside-triphosphatase (GTP) | GTP(4-) + H2O => GDP(3-) + hydron + phosphate | cytosol | 3.6.1.15, 3.6.1.5, 3.6.5.1 | OMCLBPEP_02218 or OMCLBPEP_02479 or OMCLBPEP_01190 or OMCLBPEP_00975 or OMCLBPEP_01712 or OMCLBPEP_00117 or OMCLBPEP_02230 | -
DGUNC: diguanylate cyclase | 2 GTP(4-) => c-di-GMP(2-) + 2 diphosphate(3-) | cytosol | - | OMCLBPEP_03891 or OMCLBPEP_04408 or OMCLBPEP_04127 or OMCLBPEP_03594 or OMCLBPEP_04075 or (OMCLBPEP_01822 and OMCLBPEP_02894 and OMCLBPEP_01948) | -
PUNP7: purine-nucleoside phosphorylase (Xanthosine) | phosphate + xanthosine <=> alpha-D-ribose 1-phosphate(2-) + 7H-xanthine | cytosol | 2.4.2.-, 2.4.2.1 | GAP | -
XPPT: xanthine phosphoribosyltransferase | 5-O-phosphonato-alpha-D-ribofuranosyl diphosphate(5-) + 7H-xanthine => diphosphate(3-) + 5'-xanthylate(2-) | cytosol | 2.4.2.22, 2.4.2.8 | OMCLBPEP_02790 | -
NTD10: 5'-nucleotidase (XMP) | H2O + 5'-xanthylate(2-) => phosphate + xanthosine | cytosol | 3.1.3.5 | OMCLBPEP_01167 | -
XTSNH: Xanthosine hydrolase | H2O + xanthosine => D-ribofuranose + 7H-xanthine | cytosol | 3.2.2.1 | OMCLBPEP_02559 | -
INSH: Inosine hydrolase | H2O + inosine => hypoxanthine + D-ribofuranose | cytosol | 3.2.2.1, 3.2.2.2, 3.2.2.8 | OMCLBPEP_02559 | -
NTPP3: Nucleoside triphosphate pyrophosphorylase (dctp) | dCTP(4-) + H2O => 2'-deoxycytosine 5'-monophosphate(2-) + hydron + diphosphate(3-) | cytosol | 3.6.1.12, 3.6.1.65, 3.6.1.9 | OMCLBPEP_01628 or OMCLBPEP_01127 or OMCLBPEP_04373 | -
NTD3: 5'-nucleotidase (dCMP) | 2'-deoxycytosine 5'-monophosphate(2-) + H2O => 2'-deoxycytidine + phosphate | cytosol | 3.1.3.5, 3.1.3.89 | OMCLBPEP_01167 or OMCLBPEP_01591 or OMCLBPEP_04549 | -
NDP7: nucleoside-diphosphatase (UDP) | H2O + UDP(3-) => hydron + phosphate + uridine 5'-monophosphate(2-) | cytosol | 3.1.3.2, 3.6.1.5, 3.6.1.6 | OMCLBPEP_00089 | -
NTPP5: Nucleoside triphosphate pyrophosphorylase (datp) | dATP(4-) + H2O => 2'-deoxyadenosine 5'-monophosphate(2-) + hydron + diphosphate(3-) | cytosol | 3.6.1.19, 3.6.1.9 | OMCLBPEP_04483 or OMCLBPEP_01127 | -
NTD6: 5'-nucleotidase (dAMP) | 2'-deoxyadenosine 5'-monophosphate(2-) + H2O => 2'-deoxyadenosine + phosphate | cytosol | 3.1.3.5, 3.1.3.89 | OMCLBPEP_01167 or OMCLBPEP_01591 or OMCLBPEP_04549 | -
NTPP1: Nucleoside triphosphate pyrophosphorylase (dgtp) | dGTP(4-) + H2O => 2'-deoxyguanosine 5'-monophosphate(2-) + hydron + diphosphate(3-) | cytosol | 3.6.1.-, 3.6.1.19, 3.6.1.9 | OMCLBPEP_02628 or OMCLBPEP_01127 | -
NTD8: 5'-nucleotidase (dGMP) | 2'-deoxyguanosine 5'-monophosphate(2-) + H2O => 2'-deoxyguanosine + phosphate | cytosol | 3.1.3.5, 3.1.3.89 | OMCLBPEP_01167 or OMCLBPEP_01591 or OMCLBPEP_00346 or OMCLBPEP_04549 | -
NTPTP1: Nucleoside triphosphate tripolyhydrolase | dGTP(4-) + H2O => 2'-deoxyguanosine + triphosphate(4-) | cytosol | 3.1.5.1 | OMCLBPEP_02687 | -
NTPP6: Nucleoside triphosphate pyrophosphorylase (atp) | ATP(4-) + H2O => adenosine 5'-monophosphate(2-) + hydron + diphosphate(3-) | cytosol | 3.6.1.8, 3.6.1.9 | OMCLBPEP_01127 or OMCLBPEP_03474 | -
ADNCYC: adenylate cyclase | ATP(4-) => 3',5'-cyclic AMP(1-) + diphosphate(3-) | cytosol | 4.6.1.1 | OMCLBPEP_04820 | -
PDE1: 3',5'-cyclic-nucleotide phosphodiesterase | 3',5'-cyclic AMP(1-) + H2O => adenosine 5'-monophosphate(2-) + hydron | cytosol | 3.1.4.17, 3.1.4.53 | OMCLBPEP_04074 or OMCLBPEP_00687 | -
GP4GH: Gp4G hydrolase | P(1),P(4)-bis(5'-guanosyl) tetraphosphate(4-) + H2O => 2 GDP(3-) + 2 hydron | cytosol | - | OMCLBPEP_02581 | -
NTP3pp: nucleoside-triphosphatase (GTP) (periplasm) | GTP(4-) + H2O => GDP(3-) + hydron + phosphate | periplasm | 3.6.1.15, 3.6.1.5, 3.6.5.1 | OMCLBPEP_03550 | -
NTD8pp: 5'-nucleotidase (dGMP) | 2'-deoxyguanosine 5'-monophosphate(2-) + H2O => 2'-deoxyguanosine + phosphate | periplasm | 3.1.3.5, 3.1.3.89 | OMCLBPEP_02113 or OMCLBPEP_02990 | -
23PDE2pp: 2',3'-cyclic-nucleotide phosphodiesterase (UMP) (periplasm) | 2',3'-cyclic UMP(1-) + H2O => 3'-UMP(2-) + hydron | periplasm | 3.1.4.16 | OMCLBPEP_02336 | -
3NTD2pp: 3'-nucleotidase (UMP) (periplasm) | 3'-UMP(2-) + H2O => phosphate + uridine | periplasm | 3.1.3.6 | OMCLBPEP_02336 or OMCLBPEP_02892 | -
23PDE4pp: 2',3'-cyclic-nucleotide phosphodiesterase (CMP) (periplasm) | 2',3'-cyclic CMP(1-) + H2O => 3'-CMP(2-) + hydron | periplasm | 3.1.4.16 | OMCLBPEP_02336 | -
3NTD4pp: 3'-nucleotidase (CMP) (periplasm) | 3'-CMP(2-) + H2O => cytidine + phosphate | periplasm | 3.1.3.6 | OMCLBPEP_02336 or OMCLBPEP_02892 or OMCLBPEP_02892 | -
23PDE9pp: 2',3'-cyclic-nucleotide phosphodiesterase (GMP) (periplasm) | 2',3'-cyclic GMP(1-) + H2O => guanosine 3'-monophosphate(2-) + hydron | periplasm | 3.1.4.16 | OMCLBPEP_02336 | -
3NTD9pp: 3'-nucleotidase (GMP) (periplasm) | guanosine 3'-monophosphate(2-) + H2O => guanosine + phosphate | periplasm | 3.1.3.6 | OMCLBPEP_02336 or OMCLBPEP_02892 | -
NTD10pp: 5'-nucleotidase (XMP) | H2O + 5'-xanthylate(2-) => phosphate + xanthosine | periplasm | 3.1.3.5 | OMCLBPEP_02113 or OMCLBPEP_02990 | -
NTD1pp: 5'-nucleotidase (dUMP) | dUMP(2-) + H2O => 2'-deoxyuridine + phosphate | periplasm | 3.1.3.5, 3.1.3.89 | OMCLBPEP_02990 or OMCLBPEP_02113 | -
NTD2pp: 5'-nucleotidase (UMP) | H2O + uridine 5'-monophosphate(2-) => phosphate + uridine | periplasm | 3.1.3.5 | OMCLBPEP_02113 or OMCLBPEP_02990 or OMCLBPEP_02892 | -
NTD3pp: 5'-nucleotidase (dCMP) | 2'-deoxycytosine 5'-monophosphate(2-) + H2O => 2'-deoxycytidine + phosphate | periplasm | 3.1.3.5, 3.1.3.89 | OMCLBPEP_02990 or OMCLBPEP_02113 | -
NTD4pp: 5'-nucleotidase (CMP) | cytidine 5'-monophosphate(2-) + H2O => cytidine + phosphate | periplasm | 3.1.3.5, 3.1.3.91 | OMCLBPEP_02990 or OMCLBPEP_02113 or OMCLBPEP_02892 | -
NTD5pp: 5'-nucleotidase (dTMP) | dTMP(2-) + H2O => phosphate + thymidine | periplasm | 3.1.3.35, 3.1.3.5, 3.1.3.89 | OMCLBPEP_02113 or OMCLBPEP_02990 | -
NTD6pp: 5'-nucleotidase (dAMP) | 2'-deoxyadenosine 5'-monophosphate(2-) + H2O => 2'-deoxyadenosine + phosphate | periplasm | 3.1.3.5, 3.1.3.89 | OMCLBPEP_02990 or OMCLBPEP_02113 | -
NTD7pp: 5'-nucleotidase (AMP) | adenosine 5'-monophosphate(2-) + H2O => adenosine + phosphate | periplasm | 3.1.3.5 | OMCLBPEP_02990 or OMCLBPEP_02113 or OMCLBPEP_02892 | -
NTD9pp: 5'-nucleotidase (GMP) | guanosine 5'-monophosphate(2-) + H2O => guanosine + phosphate | periplasm | 3.1.3.5 | OMCLBPEP_02990 or OMCLBPEP_02113 or OMCLBPEP_02892 | -
NTD12pp: 5'-nucleotidase (dIMP) (periplasm) | 2'-deoxyinosine 5'-phosphate(2-) + H2O => 2'-deoxyinosine + phosphate | periplasm | - | OMCLBPEP_02990 or OMCLBPEP_02113 | -
23PDE7pp: 2',3'-cyclic-nucleotide phosphodiesterase (AMP) (periplasm) | 2',3'-cyclic AMP(1-) + H2O => 3'-AMP(2-) + hydron | periplasm | 3.1.4.16 | OMCLBPEP_02336 | -
3NTD7pp: 3'-nucleotidase (AMP) (periplasm) | 3'-AMP(2-) + H2O => adenosine + phosphate | periplasm | 3.1.3.6 | OMCLBPEP_02336 or OMCLBPEP_02892 | -
NTD11pp: 5'-nucleotidase (IMP) | H2O + IMP(2-) => inosine + phosphate | periplasm | 3.1.3.5, 3.1.3.99 | OMCLBPEP_02990 or OMCLBPEP_02113 | -
PDE4: 3',5'-cyclic-nucleotide phosphodiesterase | 3',5'-cyclic GMP(1-) + H2O => guanosine 5'-monophosphate(2-) + hydron | cytosol | 3.1.4.17, 3.1.4.35 | OMCLBPEP_04074 | -
LDGUNPD: linear diguanylate phosphodiesterase | pGpG(3-) + H2O => 2 guanosine 5'-monophosphate(2-) + hydron | cytosol | - | OMCLBPEP_03833 | -

Genes: OMCLBPEP_02790, OMCLBPEP_02652, OMCLBPEP_02984, OMCLBPEP_01371, OMCLBPEP_04791, OMCLBPEP_03700, OMCLBPEP_00089, OMCLBPEP_02511, OMCLBPEP_02628, OMCLBPEP_01127, OMCLBPEP_01823, OMCLBPEP_02687, OMCLBPEP_02513, OMCLBPEP_01077, OMCLBPEP_03784, OMCLBPEP_02987, OMCLBPEP_01167, OMCLBPEP_02502, OMCLBPEP_03163, OMCLBPEP_01591, OMCLBPEP_04549, OMCLBPEP_03479, OMCLBPEP_02696, OMCLBPEP_01392, OMCLBPEP_00346, OMCLBPEP_02979, OMCLBPEP_04232, OMCLBPEP_00039, OMCLBPEP_00058, OMCLBPEP_03664, OMCLBPEP_01923, OMCLBPEP_01628, OMCLBPEP_04373, OMCLBPEP_03474, OMCLBPEP_00479, OMCLBPEP_01743, OMCLBPEP_01824, OMCLBPEP_02852, OMCLBPEP_03131, OMCLBPEP_02581, OMCLBPEP_04820, OMCLBPEP_02218, OMCLBPEP_02479, OMCLBPEP_01190, OMCLBPEP_00975, OMCLBPEP_01712, OMCLBPEP_00117, OMCLBPEP_02230, OMCLBPEP_03550, OMCLBPEP_02113, OMCLBPEP_02990, OMCLBPEP_02336, OMCLBPEP_02892, OMCLBPEP_00929, OMCLBPEP_02559, OMCLBPEP_04483, OMCLBPEP_01026, OMCLBPEP_01025, OMCLBPEP_01024, OMCLBPEP_00066, OMCLBPEP_04074, OMCLBPEP_00687, OMCLBPEP_02523, OMCLBPEP_01739, OMCLBPEP_01740, OMCLBPEP_03891, OMCLBPEP_04408, OMCLBPEP_04127, OMCLBPEP_03594, OMCLBPEP_04075, OMCLBPEP_01822, OMCLBPEP_02894, OMCLBPEP_01948, OMCLBPEP_03578, OMCLBPEP_03833, OMCLBPEP_03577, OMCLBPEP_04131, OMCLBPEP_04472, OMCLBPEP_03580, OMCLBPEP_02185, OMCLBPEP_03579, OMCLBPEP_03576, OMCLBPEP_03581, GAP